Cardiolipin Biosynthesis CL(12:0/14:1(11Z)/20:0/26:0) (SMP0005737, PW006535)

Organism: Saccharomyces cerevisiae
Category: Metabolite Pathway / Metabolic

Summary:
The biosynthesis of cardiolipin (CL) begins in the endoplasmic reticulum. Glycerone phosphate interacts with an NADPH resulting in the release of NADP and glycerol 3-phosphate. Glycerol 3-phosphate reacts with glycerol-3-phosphate O-acyltransferase resulting in the release of 1-acyl-sn-glycerol 3-phosphate (lysophosphatidic acid or LysoPA). The resulting compound reacts with an acyl-CoA via lysophosphatidate acyltransferase, resulting in the release of a phosphatidic acid (PA or 1,2-diacyl-sn-glycerol 3-phosphate). Phosphatidic acid is transported to the mitochondrial outer membrane. Once in, it gets transported into the mitochondrial inner membrane. The phosphatidic acid reacts with cytidine triphosphate through a phosphatidate cytidyltransferase resulting in the release of a CDP-diacylglycerol (CDP-DG). The resulting compound reacts with a glycerol 3-phosphate through a CDP-diacylglycerol-glycerol-3-phosphate 3-phosphatidyltransferase resulting in the release of cytidine monophosphate and phosphatidylglycerophosphate (PGP). PGP reacts with phosphatidylglycerophosphatase GEP4 resulting in the release of phosphatidylglycerol (PG). PG reacts with a CDP-DG through a cardiolipin synthase resulting in the release of CL and cytidine monophosphate. Cardiolipin remodelling begins with the removal of an acyl chain to form 1-monolysocardiolipin (1-MLCL) via the lipase Cld1p. This is followed by the enzyme Taz1p transferring an acyl chain from a phospholipid (e.g. phosphatidylcholine) to reform cardiolipin.

Steps:
1. Hydrogen Ion + Glycerone phosphate + NADPH => NADP + Glycerol 3-phosphate
2. (2E)-Hexadecenoyl-CoA + Glycerol 3-phosphate => Coenzyme A + 1-palmitoylglycerol 3-phosphate; catalysed by Glycerol-3-phosphate O-acyltransferase (GPT2, SCT1)
3. Palmityl-CoA + 1-palmitoylglycerol 3-phosphate => Coenzyme A + PA(12:0/14:1(11Z)); catalysed by oleoyl-CoA: lysophosphatidate acyltransferase (LOA1, ALE1, TGL4, SLC1, TGL5)
4. Transport: PA(12:0/14:1(11Z)) [Endoplasmic Reticulum] => PA(12:0/14:1(11Z)) [Mitochondrial Outer Membrane]; transporter: ERMES COMPLEX (MMM1, MDM12, MDM10, MDM34)
5. Transport: PA(12:0/14:1(11Z)) [Mitochondrial Outer Membrane] => PA(12:0/14:1(11Z)) [Inner Membrane]; transporter: Ups1/Mdm35p heterodimer (UPS1, MDM35)
6. PA(12:0/14:1(11Z)) + Cytidine triphosphate + Hydrogen Ion => CDP-DG(12:0/14:1(11Z)) + Pyrophosphate; catalysed by Phosphatidate cytidylyltransferase (CDS1, TAM41); EC 2.7.7.41
7. CDP-DG(12:0/14:1(11Z)) + Glycerol 3-phosphate => Cytidine monophosphate + PGP(16:0/16:0) + Hydrogen Ion; catalysed by CDP-diacylglycerol--glycerol-3-phosphate 3-phosphatidyltransferase (PGS1); EC 2.7.8.5
8. Water + PGP(16:0/16:0) => PG(16:0/16:0) + Phosphate; catalysed by Phosphatidylglycerophosphatase GEP4, mitochondrial (GEP4); EC 3.1.3.27
9. PG(16:0/16:0) + CDP-DG(20:0/26:0) => Cytidine monophosphate + Hydrogen Ion + CL(12:0/14:1(11Z)/20:0/26:0); catalysed by Cardiolipin synthase (CMP-forming) (CRD1); EC 2.7.8.41
10. CL(12:0/14:1(11Z)/20:0/26:0) => CL(12:0/14:1(11Z)/20:0/26:0) (the change is not specified)
11. CL(12:0/14:1(11Z)/20:0/26:0) => 1-MLCL(0:0/16:0/16:0/16:0); catalysed by lipase Cldp1 (CENPK1137D_3078)
12. 1-MLCL(0:0/16:0/16:0/16:0) => 2-MLCL(16:0/16:0/16:0/0:0)
13. 2-MLCL(16:0/16:0/16:0/0:0) => 2-MLCL(16:0/16:0/16:0/0:0) (the change is not specified)
14. 2-MLCL(16:0/16:0/16:0/0:0) => CL(12:0/14:1(11Z)/20:0/26:0); catalysed by transacylase Taz1p (CENPK1137D_1833)

Proteins:
Glycerol-3-phosphate O-acyltransferase 2 (GPT2, P36148); Glycerol-3-phosphate O-acyltransferase 1 (SCT1, P32784); acyl-CoA:lyso-phospholipid acyltransferase (ALE1, Q08548); Probable 1-acyl-sn-glycerol-3-phosphate acyltransferase (SLC1, P33333); Lipase 4 (TGL4, P36165); Lysophosphatidic acid:oleoyl-CoA acyltransferase 1 (LOA1, Q06508); Lipase 5 (TGL5, Q12043); CDP-diacylglycerol--glycerol-3-phosphate 3-phosphatidyltransferase (PGS1, P25578); Phosphatidate cytidylyltransferase, mitochondrial (TAM41, P53230); Phosphatidylglycerophosphatase GEP4, mitochondrial (GEP4, P38812); Protein UPS1, mitochondrial (UPS1, Q05776); Mitochondrial distribution and morphology protein 34 (MDM34, P53083); Phosphatidate cytidylyltransferase (CDS1, P38221); Mitochondrial distribution and morphology protein 35 (MDM35, O60200); Maintenance of mitochondrial morphology protein 1 (MMM1, P41800); Mitochondrial distribution and morphology protein 10 (MDM10, P18409); Mitochondrial distribution and morphology protein 12 (MDM12, Q92328); Cardiolipin synthase (CMP-forming) (CRD1, Q07560); lipase Cldp1 (CENPK1137D_3078, N1P9W4); transacylase Taz1p (CENPK1137D_1833, N1NWI7)

Metabolites:
(2E)-Hexadecenoyl-CoA; 1-MLCL(0:0/16:0/16:0/16:0); 1-palmitoylglycerol 3-phosphate; 2-MLCL(16:0/16:0/16:0/0:0); CDP-DG(12:0/14:1(11Z)); CDP-DG(20:0/26:0); CL(12:0/14:1(11Z)/20:0/26:0); Coenzyme A; Cytidine monophosphate; Cytidine triphosphate; Glycerol 3-phosphate; Glycerone phosphate; Hydrogen Ion; NADP; NADPH; PA(12:0/14:1(11Z)); PG(16:0/16:0); PGP(16:0/16:0); Palmityl-CoA; Phosphate; Pyrophosphate; Water

References:
PMID 8196651, PMID 7961476, PMID 15210723, PMID 7476212, PMID 8789261, PMID 9169874, PMID 11544256, PMID 8196765, PMID 24374639, PMID 7608137, PMID 1332308, PMID 8972579, PMID 8203164